One subsystem of mergedModel (LewisLabUCSD/celegans_reconciliation), a genome-scale metabolic model of Caenorhabditis elegans: 4 reactions and 6 genes.

1. GLNLASE c
   L-gulono-1,4-lactone + H2O ⇌ L-Gulonate + H+  (cytosol)
   Note: Synonyms: none
citations:

2. UDPGNP c, EC 2.4.1.17, 3.2.1
   H2O + UDP-D-glucuronate → H+ + UDP + D-Glucuronate  (cytosol)
   Genes: (ugt-56) or (ugt-55) or (ugt-61) or (ugt-58) or (ugt-48) or (ugt-46)
   Note: Synonyms: none
proteins: T04H1.8, T04H1.7, F39G3.1, F35H8.6, C18C4.3, B0310.5
citations:

3. L-gulonolactone oxidase
   L-gulono-1,4-lactone + O2 → Hydrogen peroxide + L-xylo-hexulonolactone  (cytosol)
   Note: Synonyms: L-gulono-gamma-lactone oxidase
citations:

4. RXN3DJ 13 c
   L-xylo-hexulonolactone → 2 H+ + L-ascorbate  (cytosol)
   Note: Synonyms: none
Spontaneous reaction
citations:

Subsystem: L-ascorbate biosynthesis